Reactions with no subsystem in Helicobacter pylori (strain B8) (part 3 of 3)
Subsystem of Path2Models BMID000000141404, a genome-scale metabolic model of Helicobacter pylori (strain B8). It holds 446 reactions and 275 genes.

308. MNXR49556_i
   an epoxyqueuosine34 in tRNA <=> queuosine at position 34 of a tRNA  (intracellular)

309. MNXR57577_i, EC 4.1.99.17
   3 H(+) + 5'-deoxyadenosine + formate + L-methionine zwitterion + 4-amino-2-methyl-5-phosphonatomethylpyrimidine(2-) + carbon monoxide <=> S-adenosyl-L-methionine + 5-amino-1-(5-phosphonato-D-ribosyl)imidazol-3-ium  (intracellular)

310. S-adenosyl-L-methionine:tRNA 5-methylaminomethyl-2-thiouridine methyltransferase (MNXR59168_i), EC 2.1.1.61
   H(+) + S-adenosyl-L-homocysteine + tRNA containing 5-methylaminomethyl-2-thiouridylate <=> S-adenosyl-L-methionine + a tRNA containing 5-aminomethyl-2-thiouridine  (intracellular)
   Genes: MetaCyc_GJAE_142_MONOMER or MetaCyc_GJAE_1640_MONOMER

311. MNXR57541_i, EC 2.1.1.221
   H(+) + S-adenosyl-L-homocysteine + N1-methylguanine9 in tRNA <=> guanine9 in tRNA + S-adenosyl-L-methionine  (intracellular)
   Genes: MetaCyc_GJAE_359_MONOMER

312. MNXR57540_i, EC 2.1.1.228
   H(+) + S-adenosyl-L-homocysteine + N1-methylguanine37 in tRNA <=> guanine37 in tRNA + S-adenosyl-L-methionine  (intracellular)
   Genes: MetaCyc_GJAE_359_MONOMER

313. S-Adenosyl-L-methionine:unsaturated-phospholipid methyltransferase (cyclizing) (MNXR19362_i), EC 2.1.1.79
   H(+) + S-adenosyl-L-homocysteine + a phospholipid cyclopropane fatty acid <=> a phospholipid olefinic fatty acid + S-adenosyl-L-methionine  (intracellular)
   Genes: MetaCyc_GJAE_480_MONOMER

314. (S)-2-Hydroxy-acid:oxygen 2-oxidoreductase (MNXR14788_i), EC 1.1.3.15
   hydrogen peroxide + a 2-oxocarboxylate <=> a (2S)-2-hydroxycarboxylate + dioxygen  (intracellular)
   Genes: MetaCyc_GJAE_714_MONOMER or MetaCyc_GJAE_1450_MONOMER

315. MNXR22215_i
   2 Fe(2+) + 2 dioxygen <=> 2 Fe(3+) + 2 superoxide  (intracellular)

316. MNXR62621_i
   H(+) + Fe(2+) + hydrogen peroxide <=> Fe(3+) + H2O + hydroxyl  (intracellular)

317. MNXR62372_i
   H(+) + 8-oxo-dGTP <=> dGTP(3-) + hydroxyl  (intracellular)

318. MNXR62371_i
   H(+) + 8-oxo-GTP <=> GTP + hydroxyl  (intracellular)

319. MNXR61914_i, EC 1.9.3.1
   2 H2O + 4 ferricytochrome c <=> 4 a reduced c-type cytochrome + dioxygen  (intracellular)
   Genes: MetaCyc_GJAE_1442_MONOMER or MetaCyc_GJAE_1443_MONOMER or MetaCyc_GJAE_1444_MONOMER or MetaCyc_GJAE_1445_MONOMER

320. MNXR61472_i, EC 1.7.2.3
   H2O + 2 ferricytochrome c + trimethylamine <=> 2 H(+) + 2 a reduced c-type cytochrome + trimethylamine N-oxide  (intracellular)
   Genes: MetaCyc_GJAE_469_MONOMER

321. MNXR61915_i, EC 1.11.1.5
   2 H2O + 2 ferricytochrome c <=> 2 a reduced c-type cytochrome + hydrogen peroxide  (intracellular)
   Genes: MetaCyc_GJAE_72_MONOMER

322. MNXR61976_i, EC 1.7.2.-
   H2O + 2 ferricytochrome c + hydroxylamine <=> 5 H(+) + nitrite + 2 a reduced c-type cytochrome  (intracellular)

323. MNXR63084_i
   a reduced c-type cytochrome + an oxidized cytochrome c554 <=> a reduced cytochrome c554 + ferricytochrome c  (intracellular)

324. MNXR61920_i, EC 1.1.2.4
   2 H(+) + 2 a reduced c-type cytochrome + pyruvate <=> 2 ferricytochrome c + (R)-lactate  (intracellular)
   Genes: MetaCyc_GJAE_261_MONOMER

325. MNXR22261_i, EC 1.4.3.19
   H(+) + 2-iminoacetate + hydrogen peroxide <=> glycine + dioxygen  (intracellular)

326. MNXR20389_i, EC 1.4.4.2
   glycine + a [glycine-cleavage complex H protein] N6-lipoyl-L-lysine <=> a [glycine-cleavage complex H protein] N6-aminomethyldihydrolipoyl-L-lysine + CO(2)  (intracellular)

327. MNXR22557_i
   pyruvate + hydroxylamine <=> H2O + pyruvate oxime  (intracellular)

328. MNXR22348_i
   NADH(2-) + H2O <=> (6S)-6beta-hydroxy-1,4,5,6-tetrahydronicotinamide adenine dinucleotide  (intracellular)

329. MNXR22349_i
   NADH(2-) + H2O <=> (6R)-6beta-hydroxy-1,4,5,6-tetrahydronicotinamide adenine dinucleotide  (intracellular)

330. MNXR62024_i, EC 1.3.8.-
   H(+) + isobutyryl-CoA + FAD <=> H(+) + FADH2 + methylacrylyl-CoA  (intracellular)

331. MNXR62029_i, EC 4.2.1.17
   H2O + methylacrylyl-CoA <=> 3-hydroxy-2-methylpropanoyl-CoA(4-)  (intracellular)

332. 3-Hydroxy-2-methylpropanoyl-CoA hydrolase (MNXR5724_i), EC 3.1.2.4
   H(+) + CoA + 3-hydroxy-2-isobutyrate <=> 3-hydroxy-2-methylpropanoyl-CoA(4-) + H2O  (intracellular)

333. MNXR63935_i, EC 2.5.1.75
   Dimethylallyl diphosphate + polynucleotide <=> diphosphate(3-) + a tRNA containing N6-dimethylallyladenosine  (intracellular)
   Genes: MetaCyc_GJAE_1600_MONOMER

334. MNXR5047_i, EC 3.1.3.2
   H2O + thiamine(1+) monophosphate(2-) <=> thiamine(1+) + phosphate  (intracellular)

335. MNXR57101_i, EC 2.7.6.2
   H(+) + AMP + Thiamine diphosphate <=> ATP + thiamine(1+)  (intracellular)
   Genes: MetaCyc_GJAE_188_MONOMER

336. MNXR22144_i, EC 3.1.1.32
   H2O + 1-palmitoyl-2-linoleoyl-phosphatidylcholine <=> H(+) + palmitate + 2-18:2(9Z,12Z)-lysophosphatidylcholine  (intracellular)

337. reduced-riboflavin:NADP+ oxidoreductase (MNXR2261_i), EC 1.5.1.30, 1.5.1.41
   2 H(+) + riboflavin + NADPH <=> H(+) + reduced riboflavin + NADP(+)  (intracellular)
   Genes: MetaCyc_GJAE_865_MONOMER

338. MNXR3146_i, EC 1.1.1.86
   H(+) + (S)-2-hydroxy-2-ethyl-3-oxobutanoate + NADPH <=> (2R,3R)-2,3-dihydroxy-3-methylpentanoate + NADP(+)  (intracellular)
   Genes: MetaCyc_GJAE_1255_MONOMER

339. RXN-14014
   (4S)-4-hydroxy-2,3,4,5-tetrahydro-(2S)-dipicolinate + NADPH + H(+) <=> (S)-2,3,4,5-tetrahydrodipicolinate(2-) + NADP(+) + H2O  (intracellular)
   Genes: MetaCyc_GJAE_715_MONOMER

340. 5,6,7,8-tetrahydropteridine:NADP+ oxidoreductase (MNXR7654_i), EC 1.5.1.34
   H(+) + 6,7-dihydropteridine + NADPH <=> 5,6,7,8-tetrahydropteridine + NADP(+)  (intracellular)
   Genes: MetaCyc_GJAE_608_MONOMER

341. MNXR20718_i, EC 1.-.-.-
   an oxidized nitroaromatic compound + NADPH <=> a reduced nitroaromatic compound + NADP(+)  (intracellular)
   Genes: MetaCyc_GJAE_608_MONOMER

342. MNXR5632_i, EC 1.1.1.-, 1.1.1.42
   H(+) + oxalatosuccinate(3-) + NADPH <=> D-threo-isocitrate(3-) + NADP(+)  (intracellular)
   Genes: MetaCyc_GJAE_1625_MONOMER

343. MNXR444_i, EC 4.2.1.3
   H2O + cis-aconitate(3-) <=> D-threo-isocitrate(3-)  (intracellular)
   Genes: MetaCyc_GJAE_1010_MONOMER

344. RXN-14047
   citrate <=> D-threo-isocitrate(3-)  (intracellular)
   Genes: MetaCyc_GJAE_1010_MONOMER

345. MNXR64196_i, EC 2.3.1.117
   H2O + (S)-2,3,4,5-tetrahydrodipicolinate(2-) + succinyl-CoA <=> CoA + L-2-succinylamino-6-oxoheptanedioate(3-)  (intracellular)
   Genes: MetaCyc_GJAE_846_MONOMER

346. MNXR55516_i, EC 1.1.5.3, 1.1.99.5
   Ubiquinone-8 + sn-glycerol 3-phosphate(2-) <=> ubiquinol-8 + glycerone phosphate  (intracellular)
   Genes: MetaCyc_GJAE_890_MONOMER

347. MNXR49865_i, EC 1.1.5.3
   glycerone phosphate + an electron-transfer-related quinol <=> an electron-transfer-related quinone + sn-glycerol 3-phosphate(2-)  (intracellular)
   Genes: MetaCyc_GJAE_890_MONOMER

348. MNXR62064_i, EC 2.7.8.20
   an MDO-6-(glycerophospho)-D-glucose + 1,2-diacyl-sn-glycerol <=> an MDO-O-glucose + sn-glycerol 3-phosphate(2-)  (intracellular)
   Genes: MetaCyc_GJAE_795_MONOMER

349. MNXR63856_i
   sn-glycerol 1-phosphate(2-) + a diacylglycerol prolipoprotein <=> a prolipoprotein + sn-glycerol 3-phosphate(2-)  (intracellular)
   Genes: MetaCyc_GJAE_607_MONOMER

350. MNXR61799_i, EC 3.4.23.36
   a prolipoprotein + H2O <=> a cleaved lipoprotein signal peptide + lipoprotein  (intracellular)
   Genes: MetaCyc_GJAE_1515_MONOMER

351. MNXR21689_i
   fluoroacetaldehyde + glycerone phosphate <=> 5-fluoro-5-deoxy-d-ribulose-1-phosphate  (intracellular)

352. MNXR21688_i, EC 5.3.1.-
   5-fluoro-5-deoxy-D-ribose-1-phosphate <=> 5-fluoro-5-deoxy-d-ribulose-1-phosphate  (intracellular)

353. MNXR62633_i, EC 2.8.1.7
   H(+) + L-cysteine zwitterion + a sulfur acceptor <=> L-alanine zwitterion + S-sulfanyl-[acceptor]  (intracellular)
   Genes: MetaCyc_GJAE_1370_MONOMER

354. MNXR49832_i, EC 2.8.1.7
   L-cysteine zwitterion + a [ThiI sulfur-carrier protein]-L-cysteine <=> a [ThiI sulfur-carrier protein]-S-sulfanylcysteine + L-alanine zwitterion  (intracellular)
   Genes: MetaCyc_GJAE_1370_MONOMER

355. MNXR24016_i
   a ThiI sulfur-carrier protein + AMP + a thiocarboxy-adenylated-[ThiS-Protein] <=> a [ThiI sulfur-carrier protein]-S-sulfanylcysteine + a carboxy-adenylated-[ThiS sulfur-carrier protein]  (intracellular)

356. 2'-Deoxyribonucleoside diphosphate:oxidized-thioredoxin 2'-oxidoreductase (MNXR7457_i), EC 1.17.4.1
   thioredoxin + ribonucleoside diphosphate <=> thioredoxin disulfide + H2O + 2'-deoxyribonucleoside diphosphate  (intracellular)
   Genes: MetaCyc_GJAE_422_MONOMER or MetaCyc_GJAE_903_MONOMER

357. MNXR64198_i
   thioredoxin <=> thioredoxin disulfide + 2 e(-)  (intracellular)

358. MNXR61474_i, EC 1.8.4.12
   thioredoxin + a protein-L-methionine-(R)-S-oxide <=> thioredoxin disulfide + H2O + L-methionine zwitterion  (intracellular)
   Genes: MetaCyc_GJAE_1366_MONOMER

359. MNXR61744_i, EC 3.4.11.18
   H2O + a protein with N-terminal methionine <=> L-methionine zwitterion + a peptide  (intracellular)
   Genes: MetaCyc_GJAE_178_MONOMER

360. MNXR61742_i, EC 3.4.11.15, 3.4.11.20, 3.4.11.21, 3.4.11.3, 3.4.11.6, 3.4.18.1, 3.4.21.-, 3.4.21.1, 3.4.21.10, 3.4.21.100, 3.4.21.102, 3.4.21.103, 3.4.21.106, 3.4.21.107, 3.4.21.108, 3.4.21.109, 3.4.21.112, 3.4.21.117, 3.4.21.118, 3.4.21.12, 3.4.21.19, 3.4.21.2, 3.4.21.20, 3.4.21.25, 3.4.21.26, 3.4.21.3, 3.4.21.34, 3.4.21.35, 3.4.21.36, 3.4.21.37, 3.4.21.39, 3.4.21.4, 3.4.21.48, 3.4.21.49, 3.4.21.50, 3.4.21.53, 3.4.21.57, 3.4.21.59, 3.4.21.61, 3.4.21.62, 3.4.21.63, 3.4.21.64, 3.4.21.65, 3.4.21.66, 3.4.21.67, 3.4.21.70, 3.4.21.71, 3.4.21.76, 3.4.21.78, 3.4.21.79, 3.4.21.80, 3.4.21.81, 3.4.21.82, 3.4.21.90, 3.4.21.91, 3.4.21.92, 3.4.21.93, 3.4.21.94, 3.4.21.96, 3.4.21.97, 3.4.21.99, 3.4.22.1, 3.4.22.10, 3.4.22.15, 3.4.22.16, 3.4.22.2, 3.4.22.25, 3.4.22.27, 3.4.22.3, 3.4.22.30, 3.4.22.31, 3.4.22.32, 3.4.22.33, 3.4.22.34, 3.4.22.35, 3.4.22.37, 3.4.22.38, 3.4.22.39, 3.4.22.41, 3.4.22.42, 3.4.22.43, 3.4.22.44, 3.4.22.46, 3.4.22.47, 3.4.22.48, 3.4.22.50, 3.4.22.51, 3.4.22.52, 3.4.22.6, 3.4.22.67, 3.4.22.7, 3.4.22.8, 3.4.23.1, 3.4.23.12, 3.4.23.16, 3.4.23.18, 3.4.23.19, 3.4.23.2, 3.4.23.20, 3.4.23.21, 3.4.23.22, 3.4.23.23, 3.4.23.24, 3.4.23.25, 3.4.23.26, 3.4.23.28, 3.4.23.29, 3.4.23.3, 3.4.23.30, 3.4.23.31, 3.4.23.32, 3.4.23.34, 3.4.23.40, 3.4.23.41, 3.4.23.42, 3.4.23.44, 3.4.23.47, 3.4.23.49, 3.4.23.5, 3.4.24.1, 3.4.24.11, 3.4.24.12, 3.4.24.15, 3.4.24.17, 3.4.24.18, 3.4.24.20, 3.4.24.21, 3.4.24.22, 3.4.24.23, 3.4.24.24, 3.4.24.25, 3.4.24.26, 3.4.24.27, 3.4.24.28, 3.4.24.29, 3.4.24.30, 3.4.24.31, 3.4.24.33, 3.4.24.34, 3.4.24.35, 3.4.24.36, 3.4.24.37, 3.4.24.38, 3.4.24.39, 3.4.24.40, 3.4.24.41, 3.4.24.42, 3.4.24.43, 3.4.24.44, 3.4.24.45, 3.4.24.46, 3.4.24.47, 3.4.24.48, 3.4.24.49, 3.4.24.50, 3.4.24.51, 3.4.24.52, 3.4.24.53, 3.4.24.54, 3.4.24.6, 3.4.24.60, 3.4.24.61, 3.4.24.62, 3.4.24.63, 3.4.24.65, 3.4.24.66, 3.4.24.67, 3.4.24.69, 3.4.24.72, 3.4.24.73, 3.4.24.74, 3.4.24.78, 3.4.24.81, 3.4.24.83, 3.4.24.85, 3.4.25.1, 5.3.4.1
   protein polypeptide chain <=> a peptide  (intracellular)
   Genes: MetaCyc_GJAE_106_MONOMER or MetaCyc_GJAE_1152_MONOMER or MetaCyc_GJAE_1421_MONOMER or MetaCyc_GJAE_1024_MONOMER or MetaCyc_GJAE_1574_MONOMER or MetaCyc_GJAE_127_MONOMER or MetaCyc_GJAE_435_MONOMER or MetaCyc_GJAE_1357_MONOMER

361. MNXR61806_i, EC 3.4.24.32, 3.5.1.28
   H2O + peptidoglycan <=> N-acetylmuramate + a peptide  (intracellular)
   Genes: MetaCyc_GJAE_1003_MONOMER

362. MNXR61786_i, EC 3.4.21.89
   H2O + a peptide with a leader sequence <=> a leader sequence + a peptide  (intracellular)
   Genes: MetaCyc_GJAE_793_MONOMER

363. MNXR61739_i, EC 3.4.11.1, 3.4.11.14, 3.4.11.16, 3.4.11.9, 3.4.16.5, 3.4.17.1, 3.4.17.18, 3.4.17.19
   H2O + a peptide <=> an L-amino acid + a peptide  (intracellular)
   Genes: MetaCyc_GJAE_787_MONOMER or MetaCyc_GJAE_1179_MONOMER

364. MNXR61958_i, EC 2.3.2.2
   5-L-glutamyl amino acid + a peptide <=> a (5-L-glutamyl)-L-peptide + an L-amino acid  (intracellular)
   Genes: MetaCyc_GJAE_391_MONOMER

365. MNXR61807_i, EC 3.4.24.-, 3.4.24.55, 3.4.24.76, 3.4.24.77
   H2O + protein polypeptide chain <=> a peptide  (intracellular)
   Genes: MetaCyc_GJAE_106_MONOMER or MetaCyc_GJAE_1152_MONOMER or MetaCyc_GJAE_1421_MONOMER

366. MNXR61783_i, EC 3.4.21.83, 3.4.24.16, 3.4.24.70
   oligopeptide <=> a peptide  (intracellular)
   Genes: MetaCyc_GJAE_106_MONOMER or MetaCyc_GJAE_1152_MONOMER or MetaCyc_GJAE_1421_MONOMER

367. MNXR61809_i, EC 3.4.24.57
   H2O + a O-sialoglycoprotein <=> a peptide  (intracellular)
   Genes: MetaCyc_GJAE_1666_MONOMER

368. MNXR61487_i, EC 2.1.1.63
   a DNA containing 6-O-methylguanine + peptidyl-cysteine <=> DNA (without 6-O-methylguanine) + a protein-S-methyl-L-cysteine  (intracellular)
   Genes: MetaCyc_GJAE_900_MONOMER

369. MNXR61980_i, EC 2.3.1.46
   CoA + O-succinyl-L-homoserinate(1-) <=> L-homoserine zwitterion + succinyl-CoA  (intracellular)

370. MNXR1047_i, EC 1.11.1.6
   2 H2O + acetaldehyde <=> hydrogen peroxide + ethanol  (intracellular)
   Genes: MetaCyc_GJAE_1110_MONOMER or MetaCyc_GJAE_1119_MONOMER

371. citrate hydroxymutase (MNXR30608_i), EC 4.2.1.3
   isocitrate(3-) <=> citrate  (intracellular)
   Genes: HPB8_988

372. Formyl-L-methionyl peptide amidohydrolase (MNXR7342_i), EC 3.5.1.88
   H2O + formyl-L-methionyl peptide <=> H(+) + formate + methionyl peptide  (intracellular)
   Genes: MetaCyc_GJAE_1023_MONOMER

373. MNXR22260_i, EC 3.5.1.-
   formate + 4-amino-5-aminomethyl-2-methylpyrimidine <=> formylaminopyrimidine + H2O  (intracellular)

374. GTP 7,8-8,9-dihydrolase (MNXR2834_i), EC 3.5.4.16
   H2O + GTP <=> H(+) + formate + 7,8-dihydroneopterin 3'-triphosphate(4-)  (intracellular)
   Genes: MetaCyc_GJAE_641_MONOMER

375. MNXR24228_i, EC 3.5.1.28
   GlcNAc-1,6-anhMurNAc-L-Ala-γ-D-Glu-DAP-D-Ala + H2O <=> N-acetyl-β-D-glucosamine(anhydrous)-N-acetylmuramate + L-alanyl-gamma-D-glutamyl-meso-diaminopimelate-D-alanine  (intracellular)
   Genes: MetaCyc_GJAE_1003_MONOMER

376. MNXR2316_i, EC 6.3.3.2
   (6R)-5,10-methenyltetrahydrofolate + ADP + phosphate <=> (6S)-5-formyltetrahydrofolate(2-) + ATP  (intracellular)
   Genes: MetaCyc_GJAE_990_MONOMER

377. MNXR26369_i, EC 6.3.2.10
   H(+) + UDP-N-acetylmuramoyl-L-alanyl-gamma-D-glutamyl-L-lysyl-D-alanyl-D-alanine(3-) + ADP + phosphate <=> ATP + D-alanyl-D-alanine + UDP-N-acetylmuramoyl-L-alanyl-D-gamma-glutamyl-L-lysine(3-)  (intracellular)
   Genes: MetaCyc_GJAE_968_MONOMER

378. MNXR62919_i, EC 3.1.3.27
   H2O + phosphatidylglycerophosphate (1-octadecenoyl(9Z), 2-palmitoyl) <=> phosphate + 1-18:1-2-16:0-phosphatidylglycerol  (intracellular)
   Genes: MetaCyc_GJAE_965_MONOMER

379. MNXR20792_i
   (S)-4,5-dihydroxypentane-2,3-dione <=> (2S,4S)-2-methyl-2,4-dihydroxydihydrofuran-3-one  (intracellular)

380. MNXR20794_i
   H2O + (2S,4S)-2-methyl-2,4-dihydroxydihydrofuran-3-one <=> (2S,4S)-2-methyl-2,3,3,4-tetrahydroxytetrahydrofuran  (intracellular)

381. MNXR61838_i, EC 5.99.1.3
   ATP + double-stranded DNA <=> a negatively supercoiled DNA + ADP + phosphate  (intracellular)
   Genes: MetaCyc_GJAE_707_MONOMER or MetaCyc_GJAE_923_MONOMER

382. MNXR20040_i, EC 5.99.1.2
   a negatively supercoiled DNA <=> a relaxed DNA  (intracellular)
   Genes: MetaCyc_GJAE_503_MONOMER or MetaCyc_GJAE_553_MONOMER or MetaCyc_GJAE_1473_MONOMER

383. MNXR21182_i
   4 H2O + 2 a peptidoglycan dimer (mycobacteria) <=> H(+) + a peptidoglycan with D,D cross-links (mycobacteria) + 4 D-alanine zwitterion + ω, mono-trans,octa-cis-decaprenyl diphosphate  (intracellular)
   Genes: MetaCyc_GJAE_816_MONOMER

384. MNXR21372_i, EC 2.4.1.-
   H(+) + ω, mono-trans,octa-cis-decaprenyl diphosphate + a peptidoglycan dimer (mycobacteria) <=> 2 N-acetylglucosamine--N-acetylmuramyl-(pentapeptide) pyrophosphoryl-decaprenol  (intracellular)
   Genes: MetaCyc_GJAE_816_MONOMER

385. MNXR62270_i, EC 2.4.1.227
   H(+) + N-acetylglucosamine--N-acetylmuramyl-(pentapeptide) pyrophosphoryl-decaprenol + UDP <=> N-acetylmuramoyl-pentapeptide-diphospho-decaprenol + UDP-N-acetyl-alpha-D-glucosamine(2-)  (intracellular)
   Genes: MetaCyc_GJAE_351_MONOMER

386. MNXR62269_i, EC 2.7.8.-
   UDP-N-acetylmuramoyl-L-alanyl-D-glutamyl-6-carboxy-L-lysyl-D-alanyl-D-alanine + trans,octacis-decaprenyl phosphate <=> N-acetylmuramoyl-pentapeptide-diphospho-decaprenol + UMP(2-)  (intracellular)
   Genes: MetaCyc_GJAE_699_MONOMER

387. UDP-N-acetyl-D-glucosamine:undecaprenyl-phosphate N-acetyl-D-glucosamine phosphotransferase (MNXR39721_i), EC 2.7.8.33
   UDP-N-acetyl-alpha-D-glucosamine(2-) + ditrans,octacis-undecaprenyl phosphate <=> N-acetyl-D-glucosaminyldiphospho-ditrans,octacis-undecaprenol + UMP(2-)  (intracellular)
   Genes: MetaCyc_GJAE_1671_MONOMER

388. MNXR64216_i, EC 3.6.1.45
   H2O + UDP-sugar <=> 2 H(+) + alpha-D-hexose 1-phosphate(2-) + UMP(2-)  (intracellular)
   Genes: MetaCyc_GJAE_712_MONOMER

389. MNXR37391_i, EC 2.7.8.13
   ditrans,octacis-undecaprenyl phosphate + UDP-N-acetylmuramoyl-L-alanyl-γ-D-glutamyl-L-lysyl-D-alanine <=> N-acetylmuramoyl-L-alanyl-γ-D-glutamyl-L-lysyl- D-alanyl-diphosphoundecaprenol + UMP(2-)  (intracellular)
   Genes: MetaCyc_GJAE_699_MONOMER

390. MNXR62354_i, EC 2.4.1.227
   H(+) + N-acetylmuramoyl-L-alanyl-D-glutamyl-L-lysyl-D-alanine-diphosphoundecaprenyl-N-acetylglucosamine + UDP <=> N-acetylmuramoyl-L-alanyl-γ-D-glutamyl-L-lysyl- D-alanyl-diphosphoundecaprenol + UDP-N-acetyl-alpha-D-glucosamine(2-)  (intracellular)
   Genes: MetaCyc_GJAE_351_MONOMER

391. MNXR36198_i, EC 2.7.8.13
   UDP-N-acetylmuramoyl-L-alanyl-gamma-D-glutamyl-L-lysyl-D-alanyl-D-alanine(3-) + ditrans,octacis-undecaprenyl phosphate <=> undecaprenyldiphosphonato-N-acetylmuramoyl-L-alanyl-D-gamma-glutamyl-L-lysyl-D-alanyl-D-alanine + UMP(2-)  (intracellular)
   Genes: MetaCyc_GJAE_699_MONOMER

392. RXN-14025
   UMP(2-) + H2O <=> uridine + phosphate  (intracellular)

393. MNXR6175_i, EC 3.2.2.3
   H2O + uridine <=> uracil + aldehydo-D-ribose  (intracellular)

394. MNXR24255_i
   beta-D-ribose <=> aldehydo-D-ribose  (intracellular)

395. MNXR20082_i, EC 3.2.2.7
   H2O + adenosine <=> adenine + aldehydo-D-ribose  (intracellular)

396. MNXR5507_i, EC 3.2.2.-
   H2O + cytidine <=> aldehydo-D-ribose + cytosine  (intracellular)

397. MNXR21667_i, EC 2.4.2.1
   5'-chloro-5'-deoxyadenosine + phosphate <=> 5-chloro-5-deoxyribose 1-phosphate + adenine  (intracellular)
   Genes: MetaCyc_GJAE_320_MONOMER

398. MNXR21687_i, EC 2.4.2.1
   5'-deoxy-5'-fluoroadenosine + phosphate <=> 5-fluoro-5-deoxy-D-ribose-1-phosphate + adenine  (intracellular)
   Genes: MetaCyc_GJAE_320_MONOMER

399. MNXR24137_i, EC 3.2.2.27
   uracil + an AP(apurinic or apyrimidinic) site created by glycosylic bond cleavage <=> a DNA with uracil  (intracellular)
   Genes: MetaCyc_GJAE_130_MONOMER

400. MNXR21181_i
   4 H2O + 2 a peptidoglycan dimer (mycobacteria) <=> H(+) + a peptidoglycan with L,D cross-links (mycobacteria) + 4 D-alanine zwitterion + ω, mono-trans,octa-cis-decaprenyl diphosphate  (intracellular)

401. MNXR62348_i, EC 3.4.16.4
   a peptidoglycan dimer (meso-diaminopimelate containing) + 2 H2O <=> a peptidoglycan with D,D cross-links (meso-diaminopimelate containing) + 2 D-alanine zwitterion + Undecaprenyl diphosphate  (intracellular)
   Genes: MetaCyc_GJAE_1697_MONOMER

402. MNXR61525_i, EC 2.4.1.129
   undecaprenyldiphosphonato-N-acetyl-(N-acetylglucosaminyl)muramoyl-L-alanyl-gamma-D-glutamyl-L-lysyl-D-alanyl-D-alanine + peptidoglycan <=> peptidoglycan + Undecaprenyl diphosphate  (intracellular)
   Genes: MetaCyc_GJAE_816_MONOMER

403. MNXR63920_i, EC 2.4.1.129
   H(+) + a peptidoglycan dimer (meso-diaminopimelate containing) + Undecaprenyl diphosphate <=> 2 N-acetylmuramoyl-L-alanyl-D-glutamyl-meso-2,6-diaminopimelyl-D-alanyl-D-alanine-diphosphoundecaprenyl-N-acetylglucosamine  (intracellular)
   Genes: MetaCyc_GJAE_816_MONOMER

404. MNXR37313_i
   beta-D-glucose 1-phosphate(2-) <=> alpha-D-glucose 1-phosphate(2-)  (intracellular)

405. D-arabinose-5-phosphate aldose-ketose-isomerase (MNXR300_i), EC 5.3.1.13
   D-arabinose 5-phosphate <=> D-ribulose 5-phosphate(2-)  (intracellular)
   Genes: MetaCyc_GJAE_113_MONOMER

406. MNXR58824_i, EC 2.7.1.167
   H(+) + D-glycero-beta-D-manno-heptose 1,7-bisphosphate + ADP <=> D-glycero-D-manno-heptose 7-phosphate + ATP  (intracellular)
   Genes: MetaCyc_GJAE_1090_MONOMER

407. D-glycero-beta-D-manno-heptose-7-phosphate aldose-ketose-isomerase (MNXR19002_i), EC 5.3.1.28
   sedoheptulose 7-phosphate(2-) <=> D-glycero-D-manno-heptose 7-phosphate  (intracellular)
   Genes: MetaCyc_GJAE_1089_MONOMER

408. MNXR62606_i, EC 3.1.1.29
   H2O + Asn-tRNA(Asn) <=> 2 H(+) + L-asparagine zwitterion + tRNA(Asn)  (intracellular)
   Genes: MetaCyc_GJAE_34_MONOMER

409. MNXR61873_i, EC 3.1.1.29
   H2O + N-substituted aminoacyl-tRNA <=> an N-substituted amino acid + polynucleotide  (intracellular)
   Genes: MetaCyc_GJAE_34_MONOMER

410. MNXR63853_i
   polynucleotide <=> tRNA containing 5,6-dihydrouridine  (intracellular)
   Genes: MetaCyc_GJAE_953_MONOMER

411. MNXR56429_i, EC 3.1.3.3
   H(+) + serine zwitterion + phosphate <=> H(+) + O-phosphonatooxyserine(2-) + H2O  (intracellular)
   Genes: MetaCyc_GJAE_876_MONOMER

412. MNXR62226_i, EC 4.1.2.25
   glycolaldehyde + 2-amino-6-(hydroxymethyl)-7,8-dihydropteridin-4-ol <=> 7,8-dihydromonapterin  (intracellular)
   Genes: MetaCyc_GJAE_20_MONOMER

413. MNXR19579_i, EC 2.7.13.3
   H(+) + a protein N-phospho-L-histidine + ADP <=> ATP + a [protein]-L-histidine  (intracellular)
   Genes: MetaCyc_GJAE_452_MONOMER or MetaCyc_GJAE_1342_MONOMER or MetaCyc_GJAE_1425_MONOMER

414. MNXR49336_i, EC 5.2.1.8
   peptidylproline (ω = 180) <=> peptidylproline (ω = 0)  (intracellular)
   Genes: MetaCyc_GJAE_94_MONOMER or MetaCyc_GJAE_384_MONOMER or MetaCyc_GJAE_584_MONOMER or MetaCyc_GJAE_1415_MONOMER

415. MNXR24138_i, EC 4.2.99.18
   a DNA containing a apyrimidinic site <=> a damaged DNA pyrimidine  (intracellular)
   Genes: MetaCyc_GJAE_803_MONOMER or MetaCyc_GJAE_822_MONOMER

416. MNXR20037_i, EC 5.3.3.14
   a cis-Δ3-decenoyl-[acp] <=> a trans-Δ2-decenoyl-[acp]  (intracellular)

417. MNXR20028_i, EC 4.2.99.18
   a 3'-terminal unsaturated sugar + a 5'-phosphopolynucleotide <=> a DNA containing abasic site  (intracellular)
   Genes: MetaCyc_GJAE_803_MONOMER or MetaCyc_GJAE_822_MONOMER

418. MNXR22733_i, EC 3.5.4.9
   5,10-methenyl-tetrahydropteroyl-[γ-Glu](n) + H2O <=> an N10-formyl-tetrahydrofolate  (intracellular)
   Genes: MetaCyc_GJAE_794_MONOMER

419. MNXR24217_i, EC 3.2.1.-
   a peptidoglycan polymer <=> a peptidoglycan polymer with GlcNAc end + a peptidoglycan polymer with 1,6-anhydromuropeptide end  (intracellular)
   Genes: MetaCyc_GJAE_868_MONOMER or MetaCyc_GJAE_1678_MONOMER

420. MNXR63873_i, EC 2.7.7.-
   single-stranded DNA <=> a short RNA Segment  (intracellular)
   Genes: MetaCyc_GJAE_1641_MONOMER

421. MNXR63871_i
   ADP + single-stranded DNA + phosphate <=> a supercoiled duplex DNA + ATP  (intracellular)
   Genes: MetaCyc_GJAE_7_MONOMER or MetaCyc_GJAE_661_MONOMER or MetaCyc_GJAE_1339_MONOMER or MetaCyc_GJAE_1559_MONOMER

422. beta-Lactamhydrolase (MNXR37040_i), EC 3.5.2.6
   beta-lactam + H2O <=> a substituted β-amino acid  (intracellular)
   Genes: MetaCyc_GJAE_413_MONOMER or MetaCyc_GJAE_1378_MONOMER

423. MNXR22554_i, EC 3.5.3.1
   H(+) + urea + L-canaline <=> L-canavanine + H2O  (intracellular)
   Genes: MetaCyc_GJAE_1734_MONOMER

424. MNXR20038_i, EC 5.3.4.1
   a protein with correct disulfide bonds <=> a protein with incorrect disulfide bonds  (intracellular)
   Genes: MetaCyc_GJAE_435_MONOMER or MetaCyc_GJAE_1357_MONOMER

425. MNXR20373_i, EC 2.7.1.6
   H(+) + alpha-D-galactose 1-phosphate(2-) + ADP <=> ATP + alpha-D-galactose  (intracellular)

426. MNXR55552_i, EC 2.7.6.5
   H(+) + guanosine 3',5'-bis(diphosphate) + AMP <=> ATP + GDP(2-)  (intracellular)
   Genes: MetaCyc_GJAE_1006_MONOMER

427. MNXR63752_i, EC 2.4.1.-
   H(+) + an XLFG xylogulcan + GDP(2-) <=> GDP-beta-L-fucose(2-) + an XLLG xylogulcan  (intracellular)
   Genes: MetaCyc_GJAE_1496_MONOMER

428. MNXR63988_i, EC 1.17.4.-
   H2O + dGDP + an oxidized NrdH glutaredoxin-like protein <=> GDP(2-) + a reduced NrdH glutaredoxin-like protein  (intracellular)

429. MNXR63987_i, EC 1.17.4.-
   H2O + dADP + an oxidized NrdH glutaredoxin-like protein <=> ADP + a reduced NrdH glutaredoxin-like protein  (intracellular)

430. MNXR62119_i, EC 1.17.4.-
   CDP + an oxidized NrdH glutaredoxin-like protein <=> H2O + dCDP + a reduced NrdH glutaredoxin-like protein  (intracellular)

431. MNXR63986_i, EC 1.17.4.-
   UDP + a reduced NrdH glutaredoxin-like protein <=> H2O + dUDP + an oxidized NrdH glutaredoxin-like protein  (intracellular)

432. MNXR23659_i, EC 2.3.2.2
   hypoglycin A + glutathione <=> hypoglycin B + L-cysteinylglycine  (intracellular)
   Genes: MetaCyc_GJAE_391_MONOMER

433. MNXR24194_i, EC 5.99.1.-
   a DNA segment <=> a DNA segment in reverse orientation  (intracellular)
   Genes: MetaCyc_GJAE_572_MONOMER or MetaCyc_GJAE_899_MONOMER

434. MNXR62124_i
   (S)-4,5-dihydroxypentane-2,3-dione <=> (2R,4S)-2-methyl-2,4-dihydroxydihydrofuran-3-one  (intracellular)

435. MNXR62125_i
   H2O + (2R,4S)-2-methyl-2,4-dihydroxydihydrofuran-3-one <=> (2R,4S)-2-methyltetrahydrofuran-2,3,3,4-tetrol  (intracellular)

436. RXN-14029
   a purine 2'-deoxyribonucleoside: + phosphate <=> purine nucleobase + 2-deoxy-alpha-D-ribose 1-phosphate(2-)  (intracellular)
   Genes: MetaCyc_GJAE_320_MONOMER

437. MNXR37237_i, EC 2.4.2.1
   purine ribonucleoside + phosphate <=> alpha-D-ribose 1-phosphate(2-) + purine nucleobase  (intracellular)
   Genes: MetaCyc_GJAE_320_MONOMER

438. MNXR37677_i, EC 2.4.2.1
   purine ribonucleoside + arsenate(2-) <=> ribose-1-arsenate + purine nucleobase  (intracellular)
   Genes: MetaCyc_GJAE_320_MONOMER

439. MNXR48354_i, EC 5.4.99.12
   a tRNA pseudouridine38-40 <=> a tRNA uridine38-40  (intracellular)
   Genes: MetaCyc_GJAE_74_MONOMER or MetaCyc_GJAE_419_MONOMER or MetaCyc_GJAE_974_MONOMER or MetaCyc_GJAE_1246_MONOMER

440. MNXR24206_i, EC 2.7.7.-
   an insertion sequence element IS30 <=> an insertion sequence IS30 with integrated transposon  (intracellular)
   Genes: MetaCyc_GJAE_534_MONOMER

441. RXN-14026
   CMP + H2O <=> cytidine + phosphate  (intracellular)

442. MNXR19655_i, EC 3.1.22.4
   DNA combined with exogenous DNA to form a recombinational junction <=> resolution of recombinational junction formation of two intact strands  (intracellular)
   Genes: MetaCyc_GJAE_1220_MONOMER or MetaCyc_GJAE_1251_MONOMER or MetaCyc_GJAE_1112_MONOMER

443. MNXR24324_i, EC 3.1.13.1
   AMP + RNase II substrate with no poly-A tail <=> RNase II poly-A substrate mRNA  (intracellular)
   Genes: MetaCyc_GJAE_112_MONOMER

444. BIOMASS_REACTION
   glycine + L-tyrosine zwitterion + L-aspartate(1-) + L-lysinium(1+) + L-threonine zwitterion + L-isoleucine zwitterion + L-leucine zwitterion + L-valine zwitterion + L-argininium(1+) + L-asparagine zwitterion + glutamate(1-) + L-glutamine zwitterion + L-proline + L-histidine zwitterion + L-alanine zwitterion + L-serine + L-cysteine zwitterion + L-methionine zwitterion + L-phenylalanine + L-tryptophan zwitterion + AMP + GMP(3-) + CMP + UMP(2-) + dAMP + dGMP(2-) + dCMP(2-) + dTMP + glycogen + ATP => ADP + phosphate + biomass  (biomass)

445. MNXR19827_i, EC 3.4.11.-, 3.4.11.2, 3.4.21.-
   polypeptide <=> 2 polypeptide  (intracellular)
   Genes: MetaCyc_GJAE_1158_MONOMER

446. MNXR20651_i, EC 2.7.4.1
   ATP + long chain polyphosphate <=> long chain polyphosphate + ADP  (intracellular)
   Genes: MetaCyc_GJAE_1150_MONOMER